test_dfba_model (Halo-GEM): proline to cytochrome bo oxidase electron transfer
Organism: an organism that the file does not name
3 reactions and 2 genes.

- L-Proline + UQ -> pmet_RXN0-7008 in the cytosol. proline dehydrogenase (arm), no gene assigned.
- pmet_RXN0-7008 + 3.4044e-05 prot_TD01GL001349 -> 1-Pyrroline-5-carboxylate + H+ + UQH2 in the cytosol. proline dehydrogenase (No1) (EC 1.5.5.2), encoded by TD01GL001349.
- pmet_RXN0-7008 + 0.00144197 prot_TD01GL001351 -> 1-Pyrroline-5-carboxylate + H+ + UQH2 in the cytosol. proline dehydrogenase (No2) (EC 1.5.5.2), encoded by TD01GL001351.

Genes: TD01GL001349, TD01GL001351